One subsystem of Pseudomonas_aeruginosa_RSW8_SEED_model (liaochen1988/Source_code_for_Pseudomonas_Metabolomics_Paper), a genome-scale metabolic model of Pseudomonas aeruginosa: 9 reactions and 21 genes.
The model file names no subsystems; reactions are grouped by the subsystem or pathway that their identifiers have in BiGG, VMH, KEGG or MetaCyc, so a group may be only a fragment of its pathway.

1. 2-phenylacetamide amidohydrolase, EC 3.5.1.4
   H2O + H+ + 2-Phenylacetamide <-> NH3 + PACT  (cytosol_0)
   Genes: fig|287.6647.peg.1257 or fig|287.6647.peg.1486 or fig|287.6647.peg.1727

2. Phenylacetaldehyde:NAD+ oxidoreductase, EC 1.2.1.39, 1.2.1.5
   H2O + NAD + alpha-Tolualdehyde <-> NADH + H+ + PACT  (cytosol_0)
   Genes: fig|287.6647.peg.961

3. acetaldehyde:NAD+ oxidoreductase (CoA-acetylating), EC 1.2.1.10
   NAD + CoA + Acetaldehyde <-> NADH + Acetyl-CoA + H+  (cytosol_0)
   Genes: fig|287.6647.peg.3626

4. L Phenylalanine tetrahydrobiopterin oxygen oxidoreductase 4 hydroxylating, EC 1.14.16.1
   O2 + L-Phenylalanine + Tetrahydrobiopterin -> H2O + L-Tyrosine + Dihydrobiopterin  (cytosol_0)
   Genes: fig|287.6647.peg.4900

5. L phenylalanine carboxy lyase phenylethylamine forming, EC 4.1.1.28, 4.1.1.53
   L-Phenylalanine + H+ -> CO2 + Phenethylamine  (cytosol_0)
   Genes: fig|287.6647.peg.1396

6. (S)-3-hydroxyacyl-CoA:NAD+ oxidoreductase, EC 1.1.1.157, 1.1.1.35
   NAD + 4 H+ + (3S)-3-Hydroxyadipyl-CoA <-> NADH + 3-Oxoadipyl-CoA  (cytosol_0)
   Genes: (unknown gene and (fig|287.6647.peg.3994 or fig|287.6647.peg.2136 or fig|287.6647.peg.6190 or fig|287.6647.peg.2977 or fig|287.6647.peg.4107)) or (fig|287.6647.peg.3994 or fig|287.6647.peg.2136 or fig|287.6647.peg.6190 or fig|287.6647.peg.2977 or fig|287.6647.peg.4107)

7. L phenylalanine ammonia lyase trans cinnamate forming, EC 4.3.1.24, 4.3.1.25, 4.3.1.5
   L-Phenylalanine <-> NH3 + (E)-Cinnamate  (cytosol_0)
   Genes: fig|287.6647.peg.6020 or fig|287.6647.peg.6025

8. L-Phenylalanine:2-oxoglutarate aminotransferase, EC 2.6.1.1, 2.6.1.5, 2.6.1.57
   2-Oxoglutarate + L-Phenylalanine <-> L-Glutamate + Phenylpyruvate  (cytosol_0)
   Genes: fig|287.6647.peg.1961 or (fig|287.6647.peg.1942 and fig|287.6647.peg.5325) or fig|287.6647.peg.3002 or (fig|287.6647.peg.4902 or fig|287.6647.peg.1961)

9. Phenylpyruvate:oxygen oxidoreductase (hydroxylating,decarboxylating), EC 1.13.11.27
   O2 + Phenylpyruvate -> CO2 + 2-Hydroxyphenylacetate  (cytosol_0)
   Genes: (fig|287.6647.peg.4907 or fig|287.6647.peg.265) or (fig|287.6647.peg.265 or fig|287.6647.peg.4907)

Genes: fig|287.6647.peg.1257, fig|287.6647.peg.1486, fig|287.6647.peg.1727, fig|287.6647.peg.3626, fig|287.6647.peg.4907, fig|287.6647.peg.265, fig|287.6647.peg.4900, fig|287.6647.peg.1396, fig|287.6647.peg.3994, fig|287.6647.peg.2136, fig|287.6647.peg.6190, fig|287.6647.peg.2977, fig|287.6647.peg.4107, fig|287.6647.peg.961, fig|287.6647.peg.6020, fig|287.6647.peg.6025, fig|287.6647.peg.1961, fig|287.6647.peg.1942, fig|287.6647.peg.5325, fig|287.6647.peg.3002, fig|287.6647.peg.4902

Subsystem: Phenylalanine metabolism